Biosynthesis of secondary metabolites - Eriocheir sinensis (Chinese mitten crab) (part 1 of 2)
KEGG pathway esn01110
Organism: Eriocheir sinensis (Chinese mitten crab) (Eukaryotes > Animals > other Arthropods > Crustaceans)
Derived from the reference map by orthology, which does not show that the pathway is active here.
Class: Pathway map

[C5 isoprenoid biosynthesis, mevalonate pathway (module M00095, complete in this genome)]
(1) Acetyl-CoA <=> Acetoacetyl-CoA. 2 Acetyl-CoA <=> CoA + Acetoacetyl-CoA (R00238, EC 2.3.1.16, 2.3.1.9). Catalysed by acetyl-CoA C-acetyltransferase: Acat1 (126983811), Acat2 (126991677); acetyl-CoA acyltransferase 2: yip2 (126983485); acetyl-CoA acyltransferase: Mtpbeta (126986238).
(2) Acetoacetyl-CoA + Acetyl-CoA <=> (S)-3-Hydroxy-3-methylglutaryl-CoA. (S)-3-Hydroxy-3-methylglutaryl-CoA + CoA <=> Acetyl-CoA + H2O + Acetoacetyl-CoA (R01978, EC 2.3.3.10). Catalysed by hydroxymethylglutaryl-CoA synthase: 126997288.
(3) (S)-3-Hydroxy-3-methylglutaryl-CoA <=> (R)-Mevalonate. (R)-Mevalonate + CoA + 2 NADP+ <=> (S)-3-Hydroxy-3-methylglutaryl-CoA + 2 NADPH + 2 H+ (R02082, EC 1.1.1.34). Catalysed by hydroxymethylglutaryl-CoA reductase (NADPH): Hmgcr (126986655).
(4) (R)-Mevalonate <=> (R)-5-Phosphomevalonate. ATP + (R)-Mevalonate <=> ADP + (R)-5-Phosphomevalonate (R02245, EC 2.7.1.36). Catalysed by mevalonate kinase: 126985838.
(5) (R)-5-Phosphomevalonate <=> (R)-5-Diphosphomevalonate. ATP + (R)-5-Phosphomevalonate <=> ADP + (R)-5-Diphosphomevalonate (R03245, EC 2.7.4.2). Catalysed by phosphomevalonate kinase: 127003774.
(6) (R)-5-Diphosphomevalonate <=> Isopentenyl diphosphate. ATP + (R)-5-Diphosphomevalonate <=> ADP + Orthophosphate + Isopentenyl diphosphate + CO2 (R01121, EC 4.1.1.33). Catalysed by diphosphomevalonate decarboxylase: Mvd (127009539).
(7) Isopentenyl diphosphate <=> Dimethylallyl diphosphate (R01123, EC 5.3.3.2). Catalysed by isopentenyl-diphosphate Delta-isomerase: Idi (126981337).

[C10-C20 isoprenoid biosynthesis, non-plant eukaryotes (module M00367, complete in this genome)]
(1) Dimethylallyl diphosphate + Isopentenyl diphosphate <=> Geranyl diphosphate. Dimethylallyl diphosphate + Isopentenyl diphosphate <=> Diphosphate + Geranyl diphosphate (R01658, EC 2.5.1.1). Catalysed by farnesyl diphosphate synthase: 127002236, 127002260; geranylgeranyl diphosphate synthase, type III: qm (127003390).
(2) Geranyl diphosphate + Isopentenyl diphosphate <=> trans,trans-Farnesyl diphosphate. Geranyl diphosphate + Isopentenyl diphosphate <=> Diphosphate + trans,trans-Farnesyl diphosphate (R02003, EC 2.5.1.10). Catalysed by farnesyl diphosphate synthase: 127002236, 127002260; geranylgeranyl diphosphate synthase, type III: qm.
(3) trans,trans-Farnesyl diphosphate + Isopentenyl diphosphate <=> Geranylgeranyl diphosphate. trans,trans-Farnesyl diphosphate + Isopentenyl diphosphate <=> Diphosphate + Geranylgeranyl diphosphate (R02061, EC 2.5.1.29). Catalysed by geranylgeranyl diphosphate synthase, type III: qm.

[Photorespiration (module M00532, partly present)]
(1) D-Ribulose 1,5-bisphosphate <=> 2-Phosphoglycolate + 3-Phospho-D-glycerate. Reaction R03140. No gene is listed for this step.
(2) 2-Phosphoglycolate <=> Glycolate. 2-Phosphoglycolate + H2O <=> Glycolate + Orthophosphate (R01334, EC 3.1.3.18). Catalysed by phosphoglycolate phosphatase: 126985946, 126999152.
(3) Glycolate + Oxygen <=> Glyoxylate + Hydrogen peroxide (R00475, EC 1.1.3.15). Catalysed by (S)-2-hydroxy-acid oxidase: Hao (127008287).
(4) Hydrogen peroxide <=> Oxygen. 2 Hydrogen peroxide <=> Oxygen + 2 H2O (R00009, EC 1.11.1.6). Catalysed by catalase: 127001632.
(5) From the product of step 3: Glyoxylate + L-Glutamate <=> 2-Oxoglutarate + Glycine. Glycine + 2-Oxoglutarate <=> Glyoxylate + L-Glutamate (R00372, EC 2.6.1.44). Catalysed by alanine-glyoxylate transaminase / (R)-3-amino-2-methylpropionate-pyruvate transaminase: 126998237, 126998245; alanine-glyoxylate transaminase / serine-glyoxylate transaminase / serine-pyruvate transaminase: Agxt (126981262).
- Alternative to step 5: Glyoxylate => Glycine. L-Alanine + Glyoxylate <=> Pyruvate + Glycine (R00369, EC 2.6.1.44). Catalysed by alanine-glyoxylate transaminase / (R)-3-amino-2-methylpropionate-pyruvate transaminase: 126998237, 126998245; alanine-glyoxylate transaminase / serine-glyoxylate transaminase / serine-pyruvate transaminase: Agxt.
(6) Glycine <=> L-Serine. 5,10-Methylenetetrahydrofolate + Glycine + H2O <=> Tetrahydrofolate + L-Serine (R00945, EC 2.1.2.1). Catalysed by glycine hydroxymethyltransferase: 126981029, Shmt (126989011).
(7) L-Serine + Glyoxylate <=> Hydroxypyruvate + Glycine (R00588, EC 2.6.1.45). Catalysed by alanine-glyoxylate transaminase / serine-glyoxylate transaminase / serine-pyruvate transaminase: Agxt.
(8) Hydroxypyruvate <=> D-Glycerate. D-Glycerate + NAD+ <=> Hydroxypyruvate + NADH + H+ (R01388, EC 1.1.1.81). Catalysed by glyoxylate/hydroxypyruvate reductase: 127007786. Alternatively: D-Glycerate + NADP+ <=> Hydroxypyruvate + NADPH + H+ (R01392, EC 1.1.1.79, 1.1.1.81). Catalysed by glyoxylate/hydroxypyruvate reductase: 127007786.
(9) D-Glycerate <=> 3-Phospho-D-glycerate. Reaction R01514. No gene is listed for this step.
(10) From the product of step 7: Glycine <=> Ammonia. Glycine + Tetrahydrofolate + NAD+ <=> 5,10-Methylenetetrahydrofolate + Ammonia + CO2 + NADH + H+ (R01221, EC 1.4.1.27). Catalysed by glycine cleavage system P protein (glycine dehydrogenase): 126996010; dihydrolipoyl dehydrogenase: 126990517, 126997310; glycine cleavage system T protein (aminomethyltransferase): 127007010; glycine cleavage system H protein: ppl (127007426).

[Heme biosynthesis, plants and bacteria, glutamate => heme (module M00121, partly present)]
(1) L-Glutamate <=> L-Glutamyl-tRNA(Glu). tRNA(Glu) + L-Glutamate + ATP <=> L-Glutamyl-tRNA(Glu) + Diphosphate + AMP (R05578, EC 6.1.1.17). Catalysed by glutamyl-tRNA synthetase: 126983046, 126991208; bifunctional glutamyl/prolyl-tRNA synthetase: GluProRS (127008742).
(2) L-Glutamyl-tRNA(Glu) <=> (S)-4-Amino-5-oxopentanoate. Reaction R04109. No gene is listed for this step.
(3) (S)-4-Amino-5-oxopentanoate <=> 5-Aminolevulinate. Reaction R02272. No gene is listed for this step.
(4) 5-Aminolevulinate <=> Porphobilinogen. 2 5-Aminolevulinate <=> Porphobilinogen + 2 H2O (R00036, EC 4.2.1.24). Catalysed by porphobilinogen synthase: 127008852.
(5) Porphobilinogen <=> Hydroxymethylbilane. 4 Porphobilinogen + H2O <=> Hydroxymethylbilane + 4 Ammonia (R00084, EC 2.5.1.61). Catalysed by hydroxymethylbilane synthase: l(3)02640 (126987892).
(6) Hydroxymethylbilane <=> Uroporphyrinogen III. Hydroxymethylbilane <=> Uroporphyrinogen III + H2O (R03165, EC 4.2.1.75). Catalysed by uroporphyrinogen-III synthase: 127003771.
(7) Uroporphyrinogen III <=> Coproporphyrinogen III. Uroporphyrinogen III <=> Coproporphyrinogen III + 4 CO2 (R03197, EC 4.1.1.37). Catalysed by uroporphyrinogen decarboxylase: Urod (126987678).
(8) Coproporphyrinogen III <=> Protoporphyrinogen IX. Reaction R03220 or R06895. No gene is listed for this step.
(9) Protoporphyrinogen IX <=> Protoporphyrin. Protoporphyrinogen IX + 3 Oxygen <=> Protoporphyrin + 3 Hydrogen peroxide (R03222, EC 1.3.3.4). Catalysed by protoporphyrinogen/coproporphyrinogen III oxidase: Ppox (126980194).
(10) Protoporphyrin <=> Heme. Protoporphyrin + Fe2+ <=> Heme + 2 H+ (R00310, EC 4.98.1.1). Catalysed by protoporphyrin/coproporphyrin ferrochelatase: FeCH (126998141).

[Glyoxylate cycle (module M00012, partly present)]
(1) Acetyl-CoA + Oxaloacetate <=> Citrate. Citrate + CoA <=> Acetyl-CoA + H2O + Oxaloacetate (R00351, EC 2.3.3.1). Catalysed by citrate synthase: kdn (127007736).
(2) Citrate <=> cis-Aconitate. Citrate <=> cis-Aconitate + H2O (R01325, EC 4.2.1.3). Catalysed by aconitate hydratase: 126985061, mAcon1 (127002342).
(3) cis-Aconitate <=> Isocitrate. Isocitrate <=> cis-Aconitate + H2O (R01900, EC 4.2.1.3). Catalysed by aconitate hydratase: 126985061, mAcon1.
(4) Isocitrate <=> Glyoxylate. Reaction R00479. No gene is listed for this step.
(5) Acetyl-CoA + Glyoxylate => (S)-Malate. Reaction R00472 or R00473 then R10612. No gene is listed for this step.
(6) (S)-Malate <=> Oxaloacetate. (S)-Malate + NAD+ <=> Oxaloacetate + NADH + H+ (R00342, EC 1.1.1.37). Catalysed by malate dehydrogenase: Mdh1 (127007264); malate dehydrogenase: 126991869, 127007818.

[Ornithine-ammonia cycle (module M00978, partly present)]
(1) Ammonia <=> L-Glutamine. ATP + L-Glutamate + Ammonia <=> ADP + Orthophosphate + L-Glutamine (R00253, EC 6.3.1.2). Catalysed by glutamine synthetase: 127009934, 127009935, 127009936.
(2) L-Glutamine <=> Carbamoyl phosphate. 2 ATP + L-Glutamine + HCO3- + H2O <=> 2 ADP + Orthophosphate + L-Glutamate + Carbamoyl phosphate (R00575, EC 6.3.5.5). Catalysed by carbamoyl-phosphate synthase / aspartate carbamoyltransferase / dihydroorotase: rudimentary (127005653).
(3) Carbamoyl phosphate <=> L-Citrulline. Reaction R01398. No gene is listed for this step.
(4) L-Citrulline <=> N-(L-Arginino)succinate. ATP + L-Citrulline + L-Aspartate <=> AMP + Diphosphate + N-(L-Arginino)succinate (R01954, EC 6.3.4.5). Catalysed by argininosuccinate synthase: Ass (126997137).
(5) N-(L-Arginino)succinate <=> L-Arginine. N-(L-Arginino)succinate <=> Fumarate + L-Arginine (R01086, EC 4.3.2.1). Catalysed by argininosuccinate lyase: Argl (127006768).
(6) L-Arginine <=> CO2 + Ammonia. Reaction R13308. No gene is listed for this step.

[Further reactions]
- Delta7-Avenasterol <=> 5-Dehydroavenasterol. Delta7-Avenasterol + 2 Ferrocytochrome b5 + Oxygen + 2 H+ <=> 5-Dehydroavenasterol + 2 Ferricytochrome b5 + 2 H2O (R07486, EC 1.14.19.20). Catalysed by Delta7-sterol 5-desaturase: 127008729.
- 5-Dehydroavenasterol <=> Isofucosterol (R07487, EC 1.3.1.21). Catalysed by 7-dehydrocholesterol reductase: 126983770.
- Isofucosterol <=> beta-Sitosterol. Isofucosterol + NADPH + H+ <=> beta-Sitosterol + NADP+ (R07488, EC 1.3.1.-). Catalysed by Delta24-sterol reductase: 126982661, 127003833.
- Episterol <=> 5-Dehydroepisterol. Episterol + 2 Ferrocytochrome b5 + Oxygen + 2 H+ <=> 5-Dehydroepisterol + 2 Ferricytochrome b5 + 2 H2O (R07491, EC 1.14.19.20). Catalysed by Delta7-sterol 5-desaturase: 127008729.
- 5-Dehydroepisterol <=> 24-Methylenecholesterol (R07492, EC 1.3.1.21). Catalysed by 7-dehydrocholesterol reductase: 126983770.
- 24-Methylenecholesterol <=> Campesterol. 24-Methylenecholesterol + NADPH + H+ <=> Campesterol + NADP+ (R07493, EC 1.3.1.-). Catalysed by Delta24-sterol reductase: 126982661, 127003833.
- 4,4-Dimethyl-5alpha-cholesta-8,14,24-trien-3beta-ol <=> 14-Demethyllanosterol. 14-Demethyllanosterol + NADP+ <=> 4,4-Dimethyl-5alpha-cholesta-8,14,24-trien-3beta-ol + NADPH + H+ (R05639, EC 1.3.1.70). Catalysed by Delta14-sterol reductase (lamin-B receptor): 127005243.
- OPC8-CoA <=> trans-2-Enoyl-OPC8-CoA. OPC8-CoA + FAD <=> trans-2-Enoyl-OPC8-CoA + FADH2 (R07888, EC 1.3.3.6). Catalysed by acyl-CoA oxidase: ACOX1 (126985708), 126985850, 126996750, 127008563, 127008655.
- OPC6-CoA <=> trans-2-Enoyl-OPC6-CoA. OPC6-CoA + FAD <=> trans-2-Enoyl-OPC6-CoA + FADH2 (R07892, EC 1.3.3.6). Catalysed by acyl-CoA oxidase: ACOX1, 126985850, 126996750, 127008563, 127008655.
- OPC4-CoA <=> trans-2-Enoyl-OPC4-CoA. OPC4-CoA + FAD <=> trans-2-Enoyl-OPC4-CoA + FADH2 (R07896, EC 1.3.3.6). Catalysed by acyl-CoA oxidase: ACOX1, 126985850, 126996750, 127008563, 127008655.
- 4-Coumarate <=> p-Coumaroyl-CoA. ATP + 4-Coumarate + CoA <=> AMP + Diphosphate + p-Coumaroyl-CoA (R01616, EC 6.2.1.12). Catalysed by 4-coumarate--CoA ligase: 126981907, 127006161.
- 3-Methyl-2-oxobutanoic acid <=> L-Valine. L-Valine + 2-Oxoglutarate <=> 3-Methyl-2-oxobutanoic acid + L-Glutamate (R01214, EC 2.6.1.42). Catalysed by branched-chain amino acid aminotransferase: Bcat (127006354).
- (S)-3-Methyl-2-oxopentanoic acid <=> L-Isoleucine. L-Isoleucine + 2-Oxoglutarate <=> (S)-3-Methyl-2-oxopentanoic acid + L-Glutamate (R02199, EC 2.6.1.42). Catalysed by branched-chain amino acid aminotransferase: Bcat.
- Riboflavin <=> FMN. ATP + Riboflavin <=> ADP + FMN (R00549, EC 2.7.1.26). Catalysed by riboflavin kinase: Rfk (127007652).
- FMN <=> FAD. ATP + FMN <=> Diphosphate + FAD (R00161, EC 2.7.7.2). Catalysed by FAD synthetase: 126981528.
- 4-Hydroxybenzoate + all-trans-Polyprenyl diphosphate <=> 4-Hydroxy-3-polyprenylbenzoate. all-trans-Polyprenyl diphosphate + 4-Hydroxybenzoate <=> 4-Hydroxy-3-polyprenylbenzoate + Diphosphate (R05000, EC 2.5.1.39). Catalysed by 4-hydroxybenzoate polyprenyltransferase: Coq2 (126983217).
- 2-Methoxy-6-all-trans-polyprenyl-1,4-benzoquinol <=> 5-Methoxy-2-methyl-3-(all-trans-polyprenyl)benzene-1,4-diol. S-Adenosyl-L-methionine + 2-Methoxy-6-all-trans-polyprenyl-1,4-benzoquinol <=> S-Adenosyl-L-homocysteine + 5-Methoxy-2-methyl-3-(all-trans-polyprenyl)benzene-1,4-diol (R09737, EC 2.1.1.201). Catalysed by 2-methoxy-6-polyprenyl-1,4-benzoquinol methylase: Coq5 (127004919).
- 5-Methoxy-2-methyl-3-(all-trans-polyprenyl)benzene-1,4-diol <=> 3-Demethylubiquinol. 5-Methoxy-2-methyl-3-(all-trans-polyprenyl)benzene-1,4-diol + Reduced acceptor + Oxygen <=> 3-Demethylubiquinol + Acceptor + H2O (R12067, EC 1.14.99.60). Catalysed by 3-demethoxyubiquinol 3-hydroxylase: Coq7 (126995224).
- D-Fructose 6-phosphate <=> D-Mannose 6-phosphate. D-Mannose 6-phosphate <=> D-Fructose 6-phosphate (R00772, EC 5.3.1.8). Catalysed by mannose-6-phosphate isomerase: Mpi (127000372).
- D-Mannose 6-phosphate <=> D-Mannose 1-phosphate (R01818, EC 5.4.2.8). Catalysed by phosphomannomutase: Pmm2 (126980899).
- D-Mannose 1-phosphate <=> GDP-mannose. GTP + D-Mannose 1-phosphate <=> Diphosphate + GDP-mannose (R00885, EC 2.7.7.13). Catalysed by mannose-1-phosphate guanylyltransferase: Gmppb (126998578), Gmppa (127005525).
- Glycine <=> 5-Aminolevulinate. Succinyl-CoA + Glycine <=> 5-Aminolevulinate + CoA + CO2 (R00830, EC 2.3.1.37). Catalysed by 5-aminolevulinate synthase: Alas (127008751).
- L-Methionine <=> S-Adenosyl-L-methionine. Orthophosphate + Diphosphate + S-Adenosyl-L-methionine <=> ATP + L-Methionine + H2O (R00177, EC 2.5.1.6). Catalysed by S-adenosylmethionine synthetase: Sam-S (127005182), 127008701.
- L-Tryptophan <=> Tryptamine. L-Tryptophan <=> Tryptamine + CO2 (R00685, EC 4.1.1.105, 4.1.1.28). Catalysed by aromatic-L-amino-acid/L-tryptophan decarboxylase: 126982070.
- Amylose <=> Starch (R02110, EC 2.4.1.18). Catalysed by 1,4-alpha-glucan branching enzyme: 127001297, 127001604.
- L-Aspartate <=> beta-Alanine. L-Aspartate <=> beta-Alanine + CO2 (R00489, EC 4.1.1.11, 4.1.1.15). Catalysed by glutamate decarboxylase: Gad1 (127008079); sulfinoalanine decarboxylase / aspartate 1-decarboxylase: 126987931, 126988019, black (127004523).
- Phenylpyruvate <=> L-Phenylalanine. L-Phenylalanine + 2-Oxoglutarate <=> Phenylpyruvate + L-Glutamate (R00694, EC 2.6.1.1, 2.6.1.5). Catalysed by tyrosine aminotransferase: 126994668; aspartate aminotransferase, cytoplasmic: 126980876, 126993081; aspartate aminotransferase, mitochondrial: Got2 (126995561).
- 24-Methylenecholesterol <=> 24-epi-Campesterol. 24-Methylenecholesterol + NADPH + H+ <=> 24-epi-Campesterol + NADP+ (R11096, EC 1.3.1.-). Catalysed by Delta24-sterol reductase: 126982661, 127003833.
- trans,trans-Farnesyl diphosphate <=> ditrans,polycis-Polyprenyl diphosphate. trans,trans-Farnesyl diphosphate + n Isopentenyl diphosphate <=> ditrans,polycis-Polyprenyl diphosphate + n Diphosphate (R05556, EC 2.5.1.87). Catalysed by ditrans,polycis-polyprenyl diphosphate synthase: Dhdds (126988769).
- trans,trans-Farnesyl diphosphate <=> all-trans-Decaprenyl diphosphate. trans,trans-Farnesyl diphosphate + 7 Isopentenyl diphosphate <=> all-trans-Decaprenyl diphosphate + 7 Diphosphate (R09249, EC 2.5.1.91). Catalysed by decaprenyl-diphosphate synthase subunit 1: qless (126983295); decaprenyl-diphosphate synthase subunit 2: Pdss2 (127010356).
- trans,trans-Farnesyl diphosphate <=> S-Farnesyl protein. trans,trans-Farnesyl diphosphate + Protein-cysteine <=> S-Farnesyl protein + Diphosphate (R09844, EC 2.5.1.58). Catalysed by protein farnesyltransferase subunit beta: Fntb (127008632); protein farnesyltransferase/geranylgeranyltransferase type-1 subunit alpha: Fnta (126996168).
- S-Farnesyl protein <=> Protein C-terminal S-farnesyl-L-cysteine. S-Farnesyl protein + H2O <=> Protein C-terminal S-farnesyl-L-cysteine + Peptide (R09845, EC 3.4.24.84). Catalysed by STE24 endopeptidase: 126984058; intramembrane prenyl-peptidase: 126995334, 126995373.
- Protein C-terminal S-farnesyl-L-cysteine <=> Protein C-terminal S-farnesyl-L-cysteine methyl ester. S-Adenosyl-L-methionine + Protein C-terminal S-farnesyl-L-cysteine <=> S-Adenosyl-L-homocysteine + Protein C-terminal S-farnesyl-L-cysteine methyl ester (R04496, EC 2.1.1.100). Catalysed by protein-S-isoprenylcysteine O-methyltransferase: ste14 (127000220).
- Farnesylcysteine <=> 2-trans,6-trans-Farnesal. Farnesylcysteine + Oxygen + H2O <=> 2-trans,6-trans-Farnesal + L-Cysteine + Hydrogen peroxide (R09562, EC 1.8.3.5, 1.8.3.6). Catalysed by prenylcysteine oxidase / farnesylcysteine lyase: 126996813.
- Zymosterol <=> 5alpha-Cholest-8-en-3beta-ol. Zymosterol + NADPH + H+ <=> 5alpha-Cholest-8-en-3beta-ol + NADP+ (R07498, EC 1.3.1.72). Catalysed by Delta24-sterol reductase: 126982661, 127003833.
- Acyl-carrier protein + Malonyl-CoA <=> Malonyl-[acyl-carrier protein]. Malonyl-CoA + Acyl-carrier protein <=> CoA + Malonyl-[acyl-carrier protein] (R01626, EC 2.3.1.39). Catalysed by [acyl-carrier-protein] S-malonyltransferase: beg (127003572).
- Acetyl-CoA + Oxaloacetate <=> Citrate. ATP + Citrate + CoA <=> ADP + Orthophosphate + Acetyl-CoA + Oxaloacetate (R00352, EC 2.3.3.8). Catalysed by ATP citrate (pro-S)-lyase: ATPCL (127009695).
- Acetyl-CoA <=> Malonyl-CoA. ATP + Acetyl-CoA + HCO3- <=> ADP + Orthophosphate + Malonyl-CoA (R00742, EC 6.4.1.2). Catalysed by acetyl-CoA carboxylase / biotin carboxylase 1: ACC (126993053).
- Acetaldehyde <=> Acetate. Acetaldehyde + NAD+ + H2O <=> Acetate + NADH + H+ (R00710, EC 1.2.1.3). Catalysed by aldehyde dehydrogenase (NAD+): 126987128, 126998479, Aldh (127005612); aldehyde dehydrogenase family 9 member A1: 126985858; aldehyde dehydrogenase family 7 member A1: Aldh7A1 (126981040).
- Acetate <=> Acetyl-CoA. ATP + Acetate + CoA <=> AMP + Diphosphate + Acetyl-CoA (R00235, EC 6.2.1.1). Catalysed by acetyl-CoA synthetase: AcCoAS (127003990), 127005626.
- Propanoyl-CoA + Acetyl-CoA <=> 2-Methylacetoacetyl-CoA. Propanoyl-CoA + Acetyl-CoA <=> CoA + 2-Methylacetoacetyl-CoA (R00927, EC 2.3.1.16). Catalysed by acetyl-CoA acyltransferase 2: yip2; acetyl-CoA acyltransferase: Mtpbeta.
- trans-Cinnamate <=> Cinnamoyl-CoA. ATP + trans-Cinnamate + CoA <=> AMP + Diphosphate + Cinnamoyl-CoA (R02255, EC 6.2.1.12). Catalysed by 4-coumarate--CoA ligase: 126981907, 127006161.
- Acetaldehyde <=> Acetate. Acetaldehyde + NADP+ + H2O <=> Acetate + NADPH + H+ (R00711, EC 1.2.1.5). Catalysed by aldehyde dehydrogenase (NAD(P)+): 126980676, 126984620, 126996164.
- Very-long-chain acyl-CoA + Malonyl-CoA <=> Very-long-chain 3-oxoacyl-CoA. Very-long-chain acyl-CoA + Malonyl-CoA <=> Very-long-chain 3-oxoacyl-CoA + CO2 + CoA (R10825, EC 2.3.1.199). Catalysed by elongation of very long chain fatty acids protein 6: Baldspot (127003356); elongation of very long chain fatty acids protein 4: 127007842; elongation of very long chain fatty acids protein 7: 126991339.
- Malonyl-CoA <=> Dodecanoyl-[acyl-carrier protein]. Malonyl-CoA + Acetyl-CoA <=> Dodecanoyl-[acyl-carrier protein] (R11671). Catalysed by [acyl-carrier-protein] S-malonyltransferase: beg.
- 4-Hydroxybenzoate + all-trans-Nonaprenyl diphosphate <=> 3-Nonaprenyl-4-hydroxybenzoate. all-trans-Nonaprenyl diphosphate + 4-Hydroxybenzoate <=> Diphosphate + 3-Nonaprenyl-4-hydroxybenzoate (R07273, EC 2.5.1.39). Catalysed by 4-hydroxybenzoate polyprenyltransferase: Coq2.
- L-Aspartate <=> Oxaloacetate. L-Aspartate + 2-Oxoglutarate <=> Oxaloacetate + L-Glutamate (R00355, EC 2.6.1.1). Catalysed by aspartate aminotransferase, cytoplasmic: 126980876, 126993081; aspartate aminotransferase, mitochondrial: Got2.
- Pyruvate <=> Phosphoenolpyruvate. ATP + Pyruvate <=> ADP + Phosphoenolpyruvate (R00200, EC 2.7.1.40). Catalysed by pyruvate kinase: 126984377.
- Pyruvate <=> Acetyl-CoA. Pyruvate + CoA + NAD+ <=> Acetyl-CoA + CO2 + NADH + H+ (R00209, EC 1.2.1.104). Catalysed by pyruvate dehydrogenase E1 component subunit alpha: 126984427; pyruvate dehydrogenase E1 component subunit beta: Pdhb (126999274); dihydrolipoyl dehydrogenase: 126990517, 126997310; pyruvate dehydrogenase E2 component (dihydrolipoyllysine-residue acetyltransferase): muc (126987790).
- Oxaloacetate <=> Phosphoenolpyruvate. GTP + Oxaloacetate <=> GDP + Phosphoenolpyruvate + CO2 (R00431, EC 4.1.1.32). Catalysed by phosphoenolpyruvate carboxykinase (GTP): 126995831, 126995835.
- Oxaloacetate <=> Phosphoenolpyruvate. ITP + Oxaloacetate <=> IDP + Phosphoenolpyruvate + CO2 (R00726, EC 4.1.1.32). Catalysed by phosphoenolpyruvate carboxykinase (GTP): 126995831, 126995835.
- Caffeate <=> Caffeoyl-CoA. ATP + Caffeate + CoA <=> AMP + Diphosphate + Caffeoyl-CoA (R01943, EC 6.2.1.12). Catalysed by 4-coumarate--CoA ligase: 126981907, 127006161.
- Ferulate <=> Feruloyl-CoA. ATP + Ferulate + CoA <=> AMP + Diphosphate + Feruloyl-CoA (R02194, EC 6.2.1.12). Catalysed by 4-coumarate--CoA ligase: 126981907, 127006161.
- Sinapyl alcohol <=> Syringyl lignin (R03919, EC 1.11.1.7). Catalysed by peroxiredoxin 6: 127000580.
- Sinapate <=> Sinapoyl-CoA. ATP + Sinapate + CoA <=> AMP + Diphosphate + Sinapoyl-CoA (R02221, EC 6.2.1.12). Catalysed by 4-coumarate--CoA ligase: 126981907, 127006161.
- 5-Hydroxyferulic acid <=> 5-Hydroxyferuloyl-CoA. 5-Hydroxyferulic acid + CoA + ATP <=> 5-Hydroxyferuloyl-CoA + AMP + Diphosphate (R06583, EC 6.2.1.12). Catalysed by 4-coumarate--CoA ligase: 126981907, 127006161.
- 3,4-Dihydroxy-L-phenylalanine <=> Dopamine. 3,4-Dihydroxy-L-phenylalanine <=> Dopamine + CO2 (R02080, EC 4.1.1.28). Catalysed by aromatic-L-amino-acid/L-tryptophan decarboxylase: 126982070.
- L-Tyrosine <=> 3,4-Dihydroxy-L-phenylalanine. L-Tyrosine + Oxygen <=> 3,4-Dihydroxy-L-phenylalanine + H2O (R00731, EC 1.14.18.1). Catalysed by tyrosinase: 126981081, 126981089, 126981097, 126981104, 126981111, 126981139, 126988766, 126988767, 126988768, 126988770, 126988771, 126988772, 126988773, 126988774, 126988775, 127001575, 127005376.
- L-Tyrosine <=> 3-(4-Hydroxyphenyl)pyruvate. L-Tyrosine + 2-Oxoglutarate <=> 3-(4-Hydroxyphenyl)pyruvate + L-Glutamate (R00734, EC 2.6.1.1, 2.6.1.5). Catalysed by tyrosine aminotransferase: 126994668; aspartate aminotransferase, cytoplasmic: 126980876, 126993081; aspartate aminotransferase, mitochondrial: Got2.
- L-Tyrosine <=> Tyramine. L-Tyrosine <=> Tyramine + CO2 (R00736, EC 4.1.1.28). Catalysed by aromatic-L-amino-acid/L-tryptophan decarboxylase: 126982070.
- Tyramine <=> Dopamine. Tyramine + Oxygen + NADH + H+ <=> Dopamine + NAD+ + H2O (R02383, EC 1.14.18.1). Catalysed by tyrosinase: 126981081, 126981089, 126981097, 126981104, 126981111, 126981139, 126988766, 126988767, 126988768, 126988770, 126988771, 126988772, 126988773, 126988774, 126988775, 127001575, 127005376.
- L-Tyrosine <=> 3,4-Dihydroxy-L-phenylalanine. L-Tyrosine + Tetrahydrobiopterin + Oxygen <=> 3,4-Dihydroxy-L-phenylalanine + 4a-Hydroxytetrahydrobiopterin (R07212, EC 1.14.16.2). Catalysed by tyrosine 3-monooxygenase: ple (126998376).
- Coniferyl alcohol <=> Guaiacyl lignin (R02596, EC 1.11.1.7). Catalysed by peroxiredoxin 6: 127000580.
- 4-Coumaryl alcohol <=> p-Hydroxyphenyl lignin (R04007, EC 1.11.1.7). Catalysed by peroxiredoxin 6: 127000580.
- Menaquinol <=> 2,3-Epoxymenaquinone. 2,3-Epoxymenaquinone + Gla protein + H2O <=> Menaquinol + Gla protein precursor + CO2 + Oxygen (R09991, EC 4.1.1.90). Catalysed by vitamin K-dependent gamma-carboxylase: 126981087.
- Menaquinone <=> 2,3-Epoxymenaquinone. 2,3-Epoxymenaquinone + Dithiothreitol <=> Menaquinone + Oxidized dithiothreitol + H2O (R09992, EC 1.17.4.4). Catalysed by vitamin-K-epoxide reductase (warfarin-sensitive): Vkor (126987733).
- Phylloquinone <=> Vitamin K1 epoxide. Phylloquinone + Oxidized dithiothreitol + H2O <=> Vitamin K1 epoxide + Dithiothreitol (R03511, EC 1.17.4.4). Catalysed by vitamin-K-epoxide reductase (warfarin-sensitive): Vkor.
- Phylloquinol <=> Vitamin K1 epoxide. Gla protein + Vitamin K1 epoxide + H2O <=> Gla protein precursor + Phylloquinol + CO2 + Oxygen (R05144, EC 4.1.1.90). Catalysed by vitamin K-dependent gamma-carboxylase: 126981087.
- L-Histidine <=> Histamine. L-Histidine <=> Histamine + CO2 (R01167, EC 4.1.1.22). Catalysed by histidine decarboxylase: Hdc (127003406).
- L-Glutamate <=> 2-Oxoglutarate. 2 L-Glutamate + NAD+ <=> L-Glutamine + 2-Oxoglutarate + NADH + H+ (R00093, EC 1.4.1.14). Catalysed by glutamate synthase (NADH): 126998347.
- 2-Oxoglutarate <=> Succinyl-CoA. 2-Oxoglutarate + CoA + NAD+ <=> Succinyl-CoA + CO2 + NADH + H+ (R08549, EC 1.2.1.105). Catalysed by 2-oxoglutarate dehydrogenase E1 component: Nc73EF (126984060); dihydrolipoyl dehydrogenase: 126990517, 126997310; 2-oxoglutarate dehydrogenase E2 component (dihydrolipoamide succinyltransferase): 126984228.
- L-Glutamate <=> L-Glutamyl 5-phosphate. ATP + L-Glutamate <=> ADP + L-Glutamyl 5-phosphate (R00239, EC 2.7.2.11). Catalysed by delta-1-pyrroline-5-carboxylate synthetase: P5CS (126989001).
- Uroporphyrinogen I <=> Coproporphyrinogen I. Uroporphyrinogen I <=> Coproporphyrinogen I + 4 CO2 (R04972, EC 4.1.1.37). Catalysed by uroporphyrinogen decarboxylase: Urod.
- Coproporphyrinogen III <=> Coproporphyrin III. Coproporphyrinogen III + 3 Oxygen <=> Coproporphyrin III + 3 Hydrogen peroxide (R04178, EC 1.3.3.15). Catalysed by protoporphyrinogen/coproporphyrinogen III oxidase: Ppox.
- Heme <=> Biliverdin. Heme + 3 [Reduced NADPH---hemoprotein reductase] + 3 Oxygen <=> Biliverdin + CO + Fe2+ + 3 [Oxidized NADPH---hemoprotein reductase] + 3 H2O (R00311, EC 1.14.14.18). Catalysed by heme oxygenase 2: Ho (127007334).
- Heme <=> Heme O. Heme + H2O + trans,trans-Farnesyl diphosphate <=> Heme O + Diphosphate (R07411, EC 2.5.1.141). Catalysed by heme o synthase: Cox10 (127001236).
- Heme O <=> Heme A. Heme O + H2O + 2 Acceptor <=> Heme A + 2 Reduced acceptor (R07412, EC 1.17.99.9). Catalysed by heme a synthase: 127002004.
- 3-Phospho-D-glycerate <=> 3-Phospho-D-glyceroyl phosphate. ATP + 3-Phospho-D-glycerate <=> ADP + 3-Phospho-D-glyceroyl phosphate (R01512, EC 2.7.2.3). Catalysed by phosphoglycerate kinase: Pgk (127006123).
- 3-Phospho-D-glycerate <=> 3-Phosphonooxypyruvate. 3-Phospho-D-glycerate + NAD+ <=> 3-Phosphonooxypyruvate + NADH + H+ (R01513, EC 1.1.1.95). Catalysed by D-3-phosphoglycerate dehydrogenase / 2-oxoglutarate reductase: 127004364.
- L-Serine <=> Pyruvate. L-Serine <=> Pyruvate + Ammonia (R00220, EC 4.3.1.17, 4.3.1.19). Catalysed by L-serine/L-threonine ammonia-lyase: 127004072.
- L-Serine <=> O-Phospho-L-serine. O-Phospho-L-serine + H2O <=> L-Serine + Orthophosphate (R00582, EC 3.1.3.3). Catalysed by phosphoserine phosphatase: aay (126982310).
- O-Phospho-L-serine <=> 3-Phosphonooxypyruvate. O-Phospho-L-serine + 2-Oxoglutarate <=> 3-Phosphonooxypyruvate + L-Glutamate (R04173, EC 2.6.1.52). Catalysed by phosphoserine aminotransferase: 126987585.
- L-Serine <=> L-Cysteine. L-Serine + Hydrogen sulfide <=> L-Cysteine + H2O (R00891, EC 4.2.1.22). Catalysed by cystathionine beta-synthase: 127001693.
- L-Serine <=> L-Cystathionine. L-Serine + L-Homocysteine <=> L-Cystathionine + H2O (R01290, EC 4.2.1.22). Catalysed by cystathionine beta-synthase: 127001693.
- L-Cystathionine <=> L-Cysteine. L-Cystathionine + H2O <=> L-Cysteine + Ammonia + 2-Oxobutanoate (R01001, EC 4.4.1.1). Catalysed by cystathionine gamma-lyase: Cth (127003586).
- L-Cystathionine <=> L-Homocysteine. L-Cystathionine + H2O <=> L-Homocysteine + Ammonia + Pyruvate (R01286, EC 4.4.1.13). Catalysed by kynurenine---oxoglutarate transaminase / cysteine-S-conjugate beta-lyase / glutamine---phenylpyruvate transaminase: Kyat (126999580).
- L-Homocysteine <=> L-Methionine. 5-Methyltetrahydrofolate + L-Homocysteine <=> Tetrahydrofolate + L-Methionine (R00946, EC 2.1.1.13). Catalysed by 5-methyltetrahydrofolate--homocysteine methyltransferase: 126998938.
- 2-Oxo-5-methylthiopentanoic acid <=> Homomethionine. 2-Oxo-5-methylthiopentanoic acid + L-Amino acid <=> Homomethionine + 2-Oxo acid (R08622, EC 2.6.1.-). Catalysed by branched-chain amino acid aminotransferase: Bcat.
- L-Homocysteine <=> L-Methionine. Betaine + L-Homocysteine <=> N,N-Dimethylglycine + L-Methionine (R02821, EC 2.1.1.5). Catalysed by betaine-homocysteine S-methyltransferase: 126997661, 126997662, 127008696.
- L-Homocysteine <=> L-Methionine. S-Methyl-L-methionine + L-Homocysteine <=> 2 L-Methionine (R11063, EC 2.1.1.10). Catalysed by homocysteine S-methyltransferase: 126987256.
- D-Glycerate <=> 2-Phospho-D-glycerate. D-Glycerate + ATP <=> 2-Phospho-D-glycerate + ADP (R08572, EC 2.7.1.165). Catalysed by glycerate 2-kinase: 127002805.
- 2-Phospho-D-glycerate <=> Phosphoenolpyruvate. 2-Phospho-D-glycerate <=> Phosphoenolpyruvate + H2O (R00658, EC 4.2.1.11). Catalysed by enolase 1/2/3: Eno (126981071).
- 2-Phospho-D-glycerate <=> 3-Phospho-D-glycerate (R01518, EC 5.4.2.11). Catalysed by 2,3-bisphosphoglycerate-dependent phosphoglycerate mutase: 127004566.
- Ammonia <=> L-Glutamine. L-Glutamine + H2O <=> L-Glutamate + Ammonia (R00256, EC 3.5.1.2, 6.3.5.5). Catalysed by glutaminase: GLS (127002482); carbamoyl-phosphate synthase / aspartate carbamoyltransferase / dihydroorotase: rudimentary.
- L-Proline <=> (S)-1-Pyrroline-5-carboxylate. L-Proline + NAD+ <=> (S)-1-Pyrroline-5-carboxylate + NADH + H+ (R01248, EC 1.5.1.2). Catalysed by pyrroline-5-carboxylate reductase: 126985276, 126985384, 127009890.
- L-Proline <=> (S)-1-Pyrroline-5-carboxylate. L-Proline + NADP+ <=> (S)-1-Pyrroline-5-carboxylate + NADPH + H+ (R01251, EC 1.5.1.2). Catalysed by pyrroline-5-carboxylate reductase: 126985276, 126985384, 127009890.
- L-Proline <=> (S)-1-Pyrroline-5-carboxylate. L-Proline + Quinone <=> (S)-1-Pyrroline-5-carboxylate + Hydroquinone (R01253, EC 1.5.5.2). Catalysed by proline dehydrogenase: slgA (126995238).
- ATP + Glycerol <=> ADP + sn-Glycerol 3-phosphate (R00847, EC 2.7.1.30). Catalysed by glycerol kinase: 126988797, mri (127000444).
- ATP + Glycerone <=> ADP + Glycerone phosphate (R01011, EC 2.7.1.29). Catalysed by triose/dihydroxyacetone kinase / FAD-AMP lyase (cyclizing): 127006149.
- ADP <=> ATP. ATP + H2O <=> ADP + Orthophosphate (R00086, EC 3.6.1.15, 3.6.1.5). Catalysed by apyrase: 126987749; nucleoside-triphosphatase: 126992076, 126994165, 126994316, 126994409, 127001110.
- ATP + 1-Acylglycerol <=> ADP + 1-Acyl-sn-glycerol 3-phosphate (R02757, EC 2.7.1.94). Catalysed by acylglycerol kinase: Mulk (126983552).
- Links 1-Acylglycerol and Glycerol. 1-Acylglycerol + H2O <=> Glycerol + Fatty acid (R01351, EC 3.1.1.23). Catalysed by acylglycerol lipase: 127005508; abhydrolase domain-containing protein 16A: 126982132.
- Links D-Glyceraldehyde and D-Glycerate. D-Glyceraldehyde + NAD+ + H2O <=> D-Glycerate + NADH + H+ (R01752, EC 1.2.1.3). Catalysed by aldehyde dehydrogenase (NAD+): 126987128, 126998479, Aldh; aldehyde dehydrogenase family 9 member A1: 126985858; aldehyde dehydrogenase family 7 member A1: Aldh7A1.
- Links Triacylglycerol and 1,2-Diacyl-sn-glycerol. Triacylglycerol + H2O <=> 1,2-Diacyl-sn-glycerol + Fatty acid (R02250, EC 3.1.1.3). Catalysed by bile salt-stimulated lipase: 126987886; pancreatic triacylglycerol lipase: 126982984, 127000750; pancreatic lipase-related protein 1: 126982981, 126982983, 127009581; pancreatic lipase-related protein 2: 126986501.
- 1,2-Diacyl-sn-glycerol <=> Phosphatidate. Phosphatidate + H2O <=> 1,2-Diacyl-sn-glycerol + Orthophosphate (R02239, EC 3.1.3.4). Catalysed by phospholipid phosphatase: 126989701, 126995825; phosphatidate phosphatase LPIN: Lpin (126996596); diacylglycerol diphosphate phosphatase / phosphatidate phosphatase: 126985742.
- Phosphatidylserine <=> Phosphatidylethanolamine. Phosphatidylserine <=> Phosphatidylethanolamine + CO2 (R02055, EC 4.1.1.65). Catalysed by phosphatidylserine decarboxylase: Pisd (127005825).
- Phosphatidylethanolamine <=> Phosphatidate. Phosphatidylethanolamine + H2O <=> Ethanolamine + Phosphatidate (R02051, EC 3.1.4.4). Catalysed by phospholipase D1/2: 127002058, 127002076, 127007410, 127009869; phospholipase D3/4: 126981836.
- Phosphatidate <=> CDP-diacylglycerol. CTP + Phosphatidate <=> Diphosphate + CDP-diacylglycerol (R01799, EC 2.7.7.41). Catalysed by phosphatidate cytidylyltransferase: Cds (126996443).
- Phosphatidylcholine <=> Phosphatidate. Phosphatidylcholine + H2O <=> Phosphatidate + Choline (R01310, EC 3.1.4.4). Catalysed by phospholipase D1/2: 127002058, 127002076, 127007410, 127009869; phospholipase D3/4: 126981836.
